NAD Metabolism in Mycoplasma arthritidis 158L3 1
Subsystem of EMBL GEMs Mycoplasma arthritidis 158L3 1, a genome-scale metabolic model of Mycoplasma arthritidis 158L3 1. It holds 5 reactions and 2 genes.
The model file names no subsystems; reactions are grouped by the subsystem or pathway that their identifiers have in BiGG, VMH, KEGG or MetaCyc, so a group may be only a fragment of its pathway.

1. Nicotinate-mononucleotide adenylyltransferase (NADS2), EC 6.3.5.1
   ATP + Deamino-NAD+ + L-Glutamine + H2O → AMP + L-Glutamate + H+ + NAD+ + Diphosphate  (cytosol)
   Genes: WP_012498136.1

2. NMN synthetase (NMNS), EC 2.4.2.12
   H+ + Nicotinamide + 5-Phospho-alpha-D-ribose 1-diphosphate → NMN + Diphosphate  (cytosol)

3. Nicotinamide ribonucleotide phosphohydrolase (NMNHYD), EC 3.1.3.5
   H2O + NMN → Phosphate + N Ribosylnicotinamide C11H15N2O5  (cytosol)
   Genes: WP_012498172.1

4. Nicotinate D-ribonucleotide synthase (ATP) (NICRNS), EC 2.7.1.173
   ATP + Nicotinate D-ribonucleoside → ADP + H+ + Nicotinate D-ribonucleotide  (cytosol)

5. 5'-nucleotidase (NT5C), EC 3.1.3.5
   H2O + Nicotinate D-ribonucleotide → Phosphate + Nicotinate D-ribonucleoside  (cytosol)
   Genes: WP_012498172.1